Sphingolipid metabolism in Homo sapiens
Subsystem of blankName (saracardoso/Metabolic_Models), a genome-scale metabolic model of Homo sapiens. It holds 120 reactions and 134 genes.

1. MAR00738, EC 2.3.1.50
   H+ + palmitoyl-CoA + serine => 3-dehydrosphinganine + CO2 + CoA  (cytosol)
   Genes: SPTLC1 and SPTLC2 and SPTLC3
   Evidence: PMID 17023427, 9363775, 17331073, 11242114, 10722674, 12704216, 1317856

2. MAR00741, EC 1.1.1.102
   3-dehydrosphinganine + H+ + NADPH => NADP+ + sphinganine  (cytosol)
   Genes: KDSR
   Evidence: PMID 15328338, 1317856

3. MAR00744, EC 2.7.1.91
   ATP + sphinganine => ADP + H+ + sphinganine-1-phosphate  (cytosol)
   Genes: SPHK2 or DBP or SPHK1
   Evidence: PMID 10947957, 10751414, 10802064, 11410609, 2061324

4. MAR00746, EC 3.1.3.4
   H2O + sphinganine-1-phosphate => Pi + sphinganine  (cytosol)
   Genes: PLPP1 or LPIN2 or LPIN3 or LPIN1 or PLPP2 or PLPP3
   Evidence: PMID 12411432, 12815058, 7575445 Closed in the default model.

5. MAR00750, EC 2.3.1.24
   sphinganine + acyl-CoA pool => CoA + dihydroceramide pool + H+  (cytosol)
   Genes: CERS4 or CERS5 or CERS2 or CERS3 or CERS6 or CERS1
   Evidence: PMID 16793762, 16100120, 18165233, 1317856, 9655376 Closed in the default model.

6. MAR00753, EC 3.5.1.23
   dihydroceramide pool + H2O <=> sphinganine + fatty acid pool  (cytosol)
   Genes: ACER3 or ASAH1 or ACER1 or ACER2 or ASAH2
   Evidence: PMID 12133002, 4475632, 5810070

7. MAR00754, EC 1.14.-.-
   dihydroceramide pool + H+ + NADPH + O2 => ceramide pool + 2 H2O + NADP+  (cytosol)
   Genes: DEGS1 or DEGS2
   Evidence: PMID 11937514, 9188692, 16137923, 9312549, 9677340, 8449895, 10880336, 10722759, 11937514, 8449895, 11937514, 10722759, 11937514, 8449895, 10880336, 10722759, 10880336

8. MAR00736, EC 2.7.8.27
   ceramide pool + PC-LD pool => 1,2-diacylglycerol-LD-PC pool + SM pool  (cytosol)
   Genes: SGMS2 or SGMS1
   Evidence: PMID 17449912, 14685263, 19233134, 4339164, 4817756, 17982138

9. MAR00795, EC 3.1.4.12
   H2O + SM pool => ceramide pool + H+ + phosphocholine  (cytosol)
   Genes: SMPD3 or SMPD2 or SMPD4 or SMPD1 or ENPP7
   Evidence: PMID 10823942, 12885774, 37279 Closed in the default model.

10. MAR00758, EC 2.3.1.24
   ceramide pool + CoA + H+ => sphingosine + acyl-CoA pool  (cytosol)
   Genes: CERS4 or CERS5 or CERS2 or CERS3 or CERS6 or CERS1
   Evidence: PMID 17713573, 1317856, 9655376

11. MAR00773, EC 2.7.1.91
   ATP + sphingosine => ADP + H+ + sphingosine-1-phosphate  (cytosol)
   Genes: SPHK2 or DBP or SPHK1
   Evidence: PMID 10947957, 10751414, 10802064, 11410609, 2061324

12. MAR00775, EC 3.1.3.4
   H2O + sphingosine-1-phosphate => Pi + sphingosine  (cytosol)
   Genes: PLPP1 or LPIN2 or LPIN3 or LPIN1 or PLPP2 or PLPP3
   Evidence: PMID 9705349 Closed in the default model.

13. MAR00779, EC 4.1.2.27
   sphingosine-1-phosphate => ethanolamine-phosphate + hexadecenal  (cytosol)
   Genes: SGPL1
   Evidence: PMID 18558101, 11018465, 2061324, 5432798

14. MAR00748, EC 4.1.2.27
   ethanolamine-phosphate + hexadecanal => sphinganine-1-phosphate  (cytosol)
   Genes: SGPL1
   Evidence: PMID 8558101, 11018465, 2061324, 5432798

15. MAR00781, EC 1.3.1.27
   H+ + hexadecenal + NADPH => hexadecanal + NADP+  (cytosol)

16. MAR00760, EC 2.7.1.138
   ATP + ceramide pool => ADP + ceramide-1P pool + H+  (cytosol)
   Genes: CERK
   Evidence: PMID 11956206

17. MAR00767, EC 3.1.3.4
   ceramide-1P pool + H2O => ceramide pool + Pi  (cytosol)
   Genes: PLPP1 or LPIN2 or PLPPR2 or PLPPR4 or PLPPR3 or LPIN3 or LPIN1 or PLPP2 or PLPP5 or PLPP3 or PLPP4
   Evidence: PMID 8403799

18. MAR00761, EC 2.4.1.80
   ceramide pool + UDP-glucose => glucosylceramide pool + H+ + UDP  (cytosol)
   Genes: UGCG
   Evidence: PMID 10856719 Closed in the default model.

19. MAR00762, EC 3.2.1.45
   glucosylceramide pool + H2O => ceramide pool + glucose  (cytosol)
   Genes: GBA2 or GBA1 or GBA3
   Evidence: PMID 12133002, 4475632, 5810070

20. Ceramide Diffusion
   ceramide pool [extracellular] <=> ceramide pool [cytosol]

21. MAR08245
   H2O + SM pool => sphingosylphosphorylcholine + fatty acid pool  (cytosol) Closed in the default model.

22. MAR08246, EC 3.1.4.12
   H2O + sphingosylphosphorylcholine => H+ + phosphocholine + sphingosine  (cytosol)
   Genes: SMPD3 or SMPD2 or SMPD4 or SMPD1 or ENPP7 Closed in the default model.

23. MAR08219
   dihydroceramide pool + NADP+ => ceramide pool + H+ + NADPH  (cytosol)
   Genes: DEGS1 or DEGS2

24. MAR08220
   dihydroceramide pool + FAD => ceramide pool + FADH2  (cytosol)
   Genes: DEGS1 or DEGS2

25. RE2675C
   dihydroceramide pool + H+ + NADH + O2 => ceramide pool + 2 H2O + NAD+  (cytosol)
   Evidence: PMID 10722759, 10880336, 11937514, 8449895 Closed in the default model.

26. MAR00763, EC 2.7.8.3
   CDP-choline + ceramide pool => CMP + H+ + SM pool  (endoplasmic reticulum)
   Evidence: PMID 10856719, 13610834 Closed in the default model.

27. MAR00783, EC 3.1.3.4
   H2O + sphingosine-1-phosphate => Pi + sphingosine  (extracellular)
   Genes: PLPP1 or PLPP2 or PLPP3
   Evidence: PMID 9705349 Closed in the default model.

28. MAR08147, EC 2.4.1.-
   glucosylceramide pool + UDP-galactose => H+ + LacCer pool + UDP  (Golgi apparatus)
   Genes: B3GNT3 Closed in the default model.

29. MAR08148, EC 2.4.1.228
   LacCer pool + UDP-galactose => globotriaosylceramide + H+ + UDP  (Golgi apparatus)
   Genes: A4GALT

30. MAR08149, EC 2.4.1.79
   globotriaosylceramide + UDP-N-acetyl-D-galactosamine => globoside + H+ + UDP  (Golgi apparatus)
   Genes: B3GALNT1

31. MAR08150, EC 2.4.1.-
   globoside + UDP-galactose => galactosylgloboside + H+ + UDP  (Golgi apparatus)
   Genes: B3GALT5

32. MAR08151, EC 2.4.1.-
   galactosylgloboside + UDP-N-acetylglucosamine => glcnac-gal-globoside + H+ + UDP  (Golgi apparatus)
   Genes: B3GNT3 Closed in the default model.

33. MAR08152, EC 2.4.1.-
   glcnac-gal-globoside + UDP-galactose => gal-glcnac-gal-globoside + H+ + UDP  (Golgi apparatus)
   Genes: B3GNT3 Closed in the default model.

34. MAR08155, EC 2.4.99.4
   CMP-N-acetylneuraminate + galactosylgloboside => CMP + H+ + sialyl-galactosylgloboside  (Golgi apparatus)
   Genes: ST3GAL1 or ST3GAL4 or ST3GAL2

35. MAR08156, EC 2.4.99.-
   CMP-N-acetylneuraminate + sialyl-galactosylgloboside => CMP + H+ + sialyl(1,3)-sialyl(2,6)-galactosylgloboside  (Golgi apparatus)
   Genes: ST6GALNAC2

36. MAR08159, EC 2.4.99.-
   CMP-N-acetylneuraminate + sialyl-galactosylgloboside => CMP + H+ + sialyl(2,3)-sialyl(2,6)-galactosylgloboside  (Golgi apparatus)
   Genes: ST6GALNAC2

37. MAR08162, EC 2.4.99.8
   CMP-N-acetylneuraminate + sialyl-galactosylgloboside => CMP + disialylgalactosylgloboside + H+  (Golgi apparatus)
   Genes: ST8SIA1 Closed in the default model.

38. MAR08221, EC 2.4.1.69
   galactosylgloboside + GDP-L-fucose => fucosyl-galactosylgloboside + GDP + H+  (Golgi apparatus)
   Genes: FUT1 or FUT2 Closed in the default model.

39. MAR08194, EC 2.4.1.-
   globoside + N-acetylgalactosamine => beta-GalNAc-globoside + H2O  (Golgi apparatus)
   Genes: B3GNT3 Closed in the default model.

40. MAR08198, EC 2.4.1.88
   globoside + UDP-N-acetyl-D-galactosamine => alpha-GalNAc-globoside + H+ + UDP  (Golgi apparatus)
   Genes: GBGT1

41. MAR08249, EC 2.4.1.-
   globotriaosylceramide + UDP-galactose => galthcrm heparan sulfate + H+ + UDP  (Golgi apparatus)
   Genes: B3GNT3 Closed in the default model.

42. MAR08250, EC 2.4.1.-
   galthcrm heparan sulfate + UDP-galactose => galgalthcrm heparan sulfate + H+ + UDP  (Golgi apparatus)
   Genes: B3GNT3 Closed in the default model.

43. MAR08251, EC 2.4.1.-
   galgalthcrm heparan sulfate + UDP-galactose => galgalgalthcrm heparan sulfate + H+ + UDP  (Golgi apparatus)
   Genes: B3GNT3 Closed in the default model.

44. MAR08165, EC 2.4.1.92
   LacCer pool + UDP-N-acetyl-D-galactosamine => GA2 + H+ + UDP  (Golgi apparatus)
   Genes: B4GALNT1 Closed in the default model.

45. MAR08166, EC 2.4.1.62
   GA2 + UDP-galactose => GA1 + H+ + UDP  (Golgi apparatus)
   Genes: B3GALT4

46. MAR08167, EC 2.4.99.4
   CMP-N-acetylneuraminate + GA1 => CMP + GM1b + H+  (Golgi apparatus)
   Genes: ST3GAL1 or ST3GAL4 or ST3GAL2

47. MAR08168, EC 2.4.99.-, 2.4.99.7
   CMP-N-acetylneuraminate + GM1b => CMP + GD1alpha + H+  (Golgi apparatus)
   Genes: ST6GALNAC5 or ST6GALNAC4 or ST6GALNAC6 or ST6GALNAC3

48. MAR08169, EC 2.4.99.-
   CMP-N-acetylneuraminate + GD1alpha => CMP + GT1aalpha + H+  (Golgi apparatus)
   Genes: ST6GALNAC2

49. MAR08170, EC 2.4.99.-
   CMP-N-acetylneuraminate + GT1aalpha => CMP + GQ1balpha + H+  (Golgi apparatus)
   Genes: ST6GALNAC2

50. MAR08171, EC 2.4.99.-
   CMP-N-acetylneuraminate + GM1b => CMP + GD1c + H+  (Golgi apparatus)
   Genes: ST8SIA5
   Evidence: PMID 9199191

51. MAR08172, EC 2.4.99.-
   CMP-N-acetylneuraminate + GA2 => CMP + GM2alpha + H+  (Golgi apparatus)
   Genes: ST6GALNAC2

52. MAR08173, EC 2.4.1.-
   GM2alpha + UDP-galactose => GM1alpha + H+ + UDP  (Golgi apparatus)
   Genes: B3GNT3

53. MAR08174, EC 2.4.99.-
   CMP-N-acetylneuraminate + GM1alpha => CMP + GD1beta + H+  (Golgi apparatus)
   Genes: ST6GALNAC2

54. MAR08184, EC 2.4.99.9
   CMP-N-acetylneuraminate + LacCer pool => CMP + GM3 + H+  (Golgi apparatus)
   Genes: ST3GAL5

55. MAR08179
   CMP-N-acetylneuraminate + GM3 => CMP + GD3 + H+  (Golgi apparatus)
   Genes: ST8SIA1

56. MAR08180, EC 2.4.99.-
   CMP-N-acetylneuraminate + GD3 => CMP + GT3 + H+  (Golgi apparatus)
   Genes: ST8SIA5
   Evidence: PMID 9199191

57. MAR08192, EC 2.4.1.92
   GT3 + UDP-N-acetyl-D-galactosamine => GT2 + H+ + UDP  (Golgi apparatus)
   Genes: B4GALNT1

58. MAR08187, EC 2.4.1.62
   GT2 + UDP-galactose => GT1c + H+ + UDP  (Golgi apparatus)
   Genes: B3GALT4

59. MAR08176, EC 2.4.99.-
   CMP-N-acetylneuraminate + GT1c => CMP + GQ1c + H+  (Golgi apparatus)
   Genes: ST6GALNAC2

60. MAR08177, EC 2.4.99.-
   CMP-N-acetylneuraminate + GQ1c => CMP + GP1c + H+  (Golgi apparatus)
   Genes: ST8SIA5
   Evidence: PMID 1606358 Closed in the default model.

61. MAR08183, EC 2.4.99.-
   CMP-N-acetylneuraminate + GQ1c => CMP + GP1calpha + H+  (Golgi apparatus)
   Genes: ST8SIA5

62. MAR08228
   acetyl-CoA + GT3 => 9-O-acetylated-GT3 + CoA  (Golgi apparatus)
   Genes: SLC33A1

63. MAR08191, EC 2.4.1.92
   GD3 + UDP-N-acetyl-D-galactosamine => GD2 + H+ + UDP  (Golgi apparatus)
   Genes: B4GALNT1

64. MAR08186, EC 2.4.1.62
   GD2 + UDP-galactose => GD1b + H+ + UDP  (Golgi apparatus)
   Genes: B3GALT4

65. MAR08189, EC 2.4.99.4
   CMP-N-acetylneuraminate + GD1b => CMP + GT1b + H+  (Golgi apparatus)
   Genes: ST3GAL1 or ST3GAL4 or ST3GAL2

66. MAR08178, EC 2.4.99.-
   CMP-N-acetylneuraminate + GT1b => CMP + GQ1balpha + H+  (Golgi apparatus)
   Genes: ST6GALNAC6

67. MAR08181, EC 2.4.99.-
   CMP-N-acetylneuraminate + GT1b => CMP + GQ1b + H+  (Golgi apparatus)
   Genes: ST8SIA5
   Evidence: PMID 9199191 Closed in the default model.

68. MAR08226
   acetyl-CoA + GD3 => 9-O-acetylated-GD3 + CoA  (Golgi apparatus)
   Genes: SLC33A1

69. MAR08190, EC 2.4.1.92
   GM3 + UDP-N-acetyl-D-galactosamine => GM2 + H+ + UDP  (Golgi apparatus)
   Genes: B4GALNT1 Closed in the default model.

70. MAR08185, EC 2.4.1.62
   GM2 + UDP-galactose => GM1 + H+ + UDP  (Golgi apparatus)
   Genes: B3GALT4

71. MAR08188, EC 2.4.99.4
   CMP-N-acetylneuraminate + GM1 => CMP + GD1a + H+  (Golgi apparatus)
   Genes: ST3GAL1 or ST3GAL4 or ST3GAL2

72. MAR08175, EC 2.4.99.-
   CMP-N-acetylneuraminate + GD1a => CMP + GT1aalpha + H+  (Golgi apparatus)
   Genes: ST6GALNAC6

73. MAR08182, EC 2.4.99.-
   CMP-N-acetylneuraminate + GD1a => CMP + GT1a + H+  (Golgi apparatus)
   Genes: ST8SIA5
   Evidence: PMID 9199191 Closed in the default model.

74. MAR08197
   beta-GalNAc-globoside + H+ + UDP => globoside + UDP-N-acetyl-D-galactosamine  (lysosome) Closed in the default model.

75. MAR08201, EC 3.2.1.49
   alpha-GalNAc-globoside + H+ + UDP => globoside + UDP-N-acetyl-D-galactosamine  (lysosome)
   Genes: NAGA

76. MAR00786, EC 3.2.1.23
   H2O + LacCer pool => galactose + glucosylceramide pool  (lysosome)
   Genes: LCT and GLB1L and GLB1 and TMPPE Closed in the default model.

77. MAR08206, EC 2.8.2.11
   D-galactosyl-N-acylsphingosine + PAPS => H+ + PAP + sulfatide galactocerebroside  (Golgi apparatus)
   Genes: GAL3ST1

78. MAR08209
   H2O + sulfatide galactocerebroside => D-galactosyl-N-acylsphingosine + H+ + sulfate  (lysosome)
   Genes: ARSA

79. MAR08210, EC 3.2.1.46
   D-galactosyl-N-acylsphingosine + H2O => ceramide pool + galactose  (lysosome)
   Genes: GALC

80. MAR08211
   ceramide pool + H2O => sphingosine + fatty acid pool  (lysosome)
   Genes: ASAH1

81. MAR08212, EC 2.8.2.11
   digalactosylceramide + PAPS => digalactosylceramidesulfate + H+ + PAP  (Golgi apparatus)
   Genes: GAL3ST1 Closed in the default model.

82. MAR08217, EC 3.2.1.22
   digalactosylceramide + H2O => D-galactosyl-N-acylsphingosine + galactose  (lysosome)
   Genes: GLA

83. MAR08224
   acetyl-CoA + GD3 => 9-O-acetylated-GD3 + CoA  (cytosol)
   Genes: SLC33A1

84. MAR08227
   acetyl-CoA + GT3 => 9-O-acetylated-GT3 + CoA  (cytosol)
   Genes: SLC33A1

85. MAR08233, EC 3.1.3.-
   H2O + sphinganine-1-phosphate => Pi + sphinganine  (endoplasmic reticulum)
   Genes: SGPP1

86. MAR08235, EC 3.1.3.-
   H2O + sphingosine-1-phosphate => Pi + sphingosine  (endoplasmic reticulum)
   Genes: SGPP1

87. MAR08238, EC 4.1.2.27
   H2O + sphingosine-1-phosphate => ethanolamine-phosphate + H+ + palmitate  (endoplasmic reticulum)
   Genes: SGPL1

88. MAR08248, EC 2.4.1.80
   ceramide pool + UDP-glucose => glucosylceramide pool + H+ + UDP  (endoplasmic reticulum)
   Genes: UGCG Closed in the default model.

89. MAR00765, EC 2.4.1.-
   glucosylceramide pool + UDP-galactose => H+ + LacCer pool + UDP  (endoplasmic reticulum)
   Genes: GLT8D1 or B4GALT7 or PIGV or PIGB or POMGNT1 or B4GALT1 or UGGT2 or GALNTL5 or GALNT7 or B4GALT2 or A4GNT or B4GALT6 or PIGZ or GLT8D2 or B4GALT4 or GCNT7 or STT3A or UGGT1 or B4GALNT3 or PIGM or OGT or GBGT1 or B3GNT7 or B4GALT5 or B4GALT3 or B3GALT2 or B3GALNT2 or POGLUT1 or STT3B or B4GALNT2 or MGAT5B or B3GNT2 or B3GALT1 or FUT9 or POFUT3 or QTGAL or B3GNT4 or B3GNT5 or B3GNT8 or B3GNT3 or FUT7 or B4GALNT4 or B3GALT5 or B3GLCT or ALG1L1P or FUT4 or POFUT4 or B3GNT6 or GLT6D1 or MGAT4D or B3GNT9 or ALG1L2
   Evidence: PMID 10856719

90. Beta-1, 4 N-Acetylgalactosaminyltransferase, EC 2.4.1.92
   UDP-N-acetyl-D-galactosamine + Galactosyl Glucosyl Ceramide => GA2 + H+ + UDP  (Golgi apparatus)
   Genes: B4GALNT1
   Evidence: PMID 1601877, 8702839

91. Beta-Galactosidase, Lysosomal
   H2O + Ganglioside Gm1 => galactose + GM2  (lysosome)
   Genes: CTSA or GALNS or GLB1 or GM2A or PSAP or NEU1

92. Hexosaminidase A, Lysosomal
   GM2 + H2O => GM3 + N-acetylgalactosamine  (lysosome)
   Genes: HEXB and GM2A and HEXA

93. Sialidase, Lysosomal (Neu1)
   GM3 + H2O => N-acetylneuraminate + Galactosyl Glucosyl Ceramide  (lysosome)
   Genes: CTSA and GALNS and GLB1 and NEU1

94. Beta-Galactosidase, Lysosomal
   H2O + GA1 => galactose + GA2  (lysosome)
   Genes: CTSA or GALNS or GLB1 or GM2A or PSAP or NEU1

95. Hexosaminidase A;Lysosomal Or Hexosaminidase B;Lysosomal
   H2O + GA2 => N-acetylgalactosamine + Galactosyl Glucosyl Ceramide  (lysosome)
   Genes: (HEXB and GM2A and HEXA) or (HEXB and GM2A)

96. Beta-Galactosidase, Lysosomal
   H2O + GD1b => galactose + GD2  (lysosome)
   Genes: GLB1

97. Hexosaminidase A, Lysosomal
   H2O + GD2 => N-acetylgalactosamine + GD3  (lysosome)
   Genes: HEXB and HEXA

98. Alpha-Galactosidase, Lysosomal
   globotriaosylceramide + H2O => galactose + Galactosyl Glucosyl Ceramide  (lysosome)
   Genes: GLA and PSAP

99. Sialidase, Cytosol (Neu2)
   GD1a + H2O => N-acetylneuraminate + Ganglioside Gm1  (cytosol)
   Genes: NEU2

100. Sialidase, Cytosol (Neu2)
   H2O + Ganglioside Gm1 => GA1 + N-acetylneuraminate  (cytosol)
   Genes: NEU2

101. Sialidase, Cytosol (Neu2)
   GD1b + H2O => N-acetylneuraminate + Ganglioside Gm1  (cytosol)
   Genes: NEU2 Closed in the default model.

102. Sialidase, Plasma Membrane (Neu3)
   GD1c + H2O => N-acetylneuraminate + GM1b  (extracellular)

103. Sialidase, Plasma Membrane (Neu3)
   H2O + GM1b => N-acetylneuraminate + GA1  (extracellular)
   Genes: NEU3

104. Sialidase, Plasma Membrane (Neu3)
   H2O + GD1a => N-acetylneuraminate + Ganglioside Gm1  (extracellular)
   Genes: NEU3

105. Sialidase, Plasma Membrane (Neu3)
   GQ1b + H2O => N-acetylneuraminate + GT1b  (extracellular)
   Genes: NEU3

106. Sialidase, Plasma Membrane (Neu3)
   H2O + GT1b => N-acetylneuraminate + GD1b  (extracellular)
   Genes: NEU3

107. Sialidase, Plasma Membrane (Neu3)
   H2O + GD1b => N-acetylneuraminate + Ganglioside Gm1  (extracellular)
   Genes: NEU3

108. Sialidase, Plasma Membrane (Neu3)
   H2O + GD2 => GM2 + N-acetylneuraminate  (extracellular)
   Genes: NEU3

109. Hexosaminidase A, Plasma Membrane
   H2O + GM2 => N-acetylgalactosamine + GM3  (extracellular)
   Genes: HEXB and GM2A and HEXA

110. Sialidase, Plasma Membrane (Neu3)
   H2O + GM3 => N-acetylneuraminate + Galactosyl Glucosyl Ceramide  (extracellular)
   Genes: NEU3

111. Beta-Galactosidase, Plasma Membrane
   H2O + Galactosyl Glucosyl Ceramide => galactose + glucosylceramide pool  (extracellular)
   Genes: GLB1

112. MAR00766, EC 3.2.1.23
   galactose + glucosylceramide pool => H2O + LacCer pool  (extracellular)
   Genes: LCT or GLB1L or GLB1
   Evidence: PMID 12133002, 4475632, 5810070

113. Beta-Glucosidase, Plasma Membrane (Gba2)
   glucosylceramide pool + H2O => glucose + ceramide pool  (extracellular)
   Genes: GBA2

114. Sphingomyelin Synthase 2
   PC-LD pool + ceramide pool => SM pool + 1,2-diacylglycerol-LD-PC pool  (extracellular)
   Genes: SGMS2 Closed in the default model.

115. Alpha-N-Acetylneuraminate Alpha-2, 8-Sialyltransferase
   GM3 + CMP-N-acetylneuraminate => CMP + H+ + GD3  (extracellular)
   Genes: ST8SIA4

116. Sialidase, Plasma Membrane (Neu3)
   H2O + GD3 => N-acetylneuraminate + GM3  (extracellular)
   Genes: NEU3

117. MAR00735, EC 2.7.8.27
   ceramide pool + PC-LD pool => SM pool + 1,2-diacylglycerol-LD-PC pool  (Golgi apparatus)
   Genes: SGMS2 or SGMS1
   Evidence: PMID 17449912, 14976195, 14685263, 4339164, 4817756

118. MAR08242, EC 3.1.4.12
   H2O + SM pool => ceramide pool + H+ + phosphocholine  (Golgi apparatus)
   Genes: SMPD3 Closed in the default model.

119. Sphingomyelin Synthase
   ceramide pool + PC-LD pool => SM pool + 1,2-diacylglycerol-LD-PC pool  (nucleus) Closed in the default model.

120. Neutral Sphingomyelinase
   H2O + SM pool => H+ + ceramide pool + phosphocholine  (nucleus)
   Genes: SMPD3 Closed in the default model.